Bacteroides cellulosilyticus DSM 14838 (cgj-tang/MAMBO_MCMC_run): Arginine and proline metabolism
Organism: Bacteroides cellulosilyticus DSM 14838
21 reactions and 22 genes.
The model file names no subsystems; reactions are grouped by the subsystem or pathway that their identifiers have in BiGG, VMH, KEGG or MetaCyc, so a group may be only a fragment of its pathway.

- N(2)-acetyl-L-ornithine + 2-Oxoglutarate ⇌ 2-acetamido-5-oxopentanoate + L-glutamate(1-) in the cytosol. acetylornithine transaminase (EC 2.6.1.11), encoded by 537012.5.peg.1846.
- 2-acetamido-5-oxopentanoate + NADP+ + phosphate ⇌ N-acetyl-L-gamma-glutamyl phosphate(3-) + H+ + NADPH in the cytosol. N-acetyl-g-glutamyl-phosphate reductase (EC 1.2.1.38), encoded by 537012.5.peg.1845.
- Acetyl-CoA + L-glutamate(1-) → N-acetyl-L-glutamate(2-) + CoA + H+ in the cytosol. N-acetylglutamate synthase (EC 2.3.1.1), encoded by 537012.5.peg.1842.
- N-acetyl-L-glutamate(2-) + ATP → N-acetyl-L-gamma-glutamyl phosphate(3-) + ADP in the cytosol. acetylglutamate kinase (EC 2.7.2.8), encoded by 537012.5.peg.1288.
- ATP + L-glutamate(1-) → ADP + L-Glutamate 5-phosphate in the cytosol. glutamate 5-kinase (EC 2.7.2.11), encoded by 537012.5.peg.2274.
- L-Glutamate 5-phosphate + H+ + NADPH ⇌ L-Glutamate 5-semialdehyde + NADP+ + phosphate in the cytosol. Glutamate-5-semialdehyde dehydrogenase, reversible (EC 1.2.1.41), encoded by 537012.5.peg.1005.
- L-Glutamate 5-semialdehyde → 1-Pyrroline-5-carboxylate + H2O + H+ in the cytosol. L-glutamate 5-semialdehyde dehydratase (spontaneous) (EC 2.4.1.38), no gene assigned.
- NADP+ + L-proline ⇌ 1-Pyrroline-5-carboxylate + 2 H+ + NADPH in the cytosol. L-ProlineNADP+ 5-oxidoreductase (EC 1.5.1.2), no gene assigned.
- N(omega)-(L-Arginino)succinate ⇌ L-argininium(1+) + Fumarate in the cytosol. argininosuccinate lyase (EC 4.3.2.1), encoded by 537012.5.peg.2128 or 537012.5.peg.897.
- L-argininium(1+) + H+ → agmatinium(2+) + CO2 in the cytosol. arginine decarboxylase (EC 4.1.1.19), encoded by 0000000.0.peg.1289.
- agmatinium(2+) + H2O → N-Carbamoylputrescine + Ammonium in the cytosol. Agmantine deiminase (EC 3.5.3.12), encoded by 0000000.0.peg.4353.
- H2O + 2 H+ + N-Carbamoylputrescine → CO2 + Ammonium + Putrescine in the cytosol. N-Carbamoylputrescine amidase (EC 3.5.1.53), encoded by 0000000.0.peg.4352.
- 2 ATP + L-glutamine + H2O + Bicarbonate → 2 ADP + Carbamoyl phosphate + L-glutamate(1-) + 2 H+ + phosphate in the cytosol. carbamoyl-phosphate synthase (glutamine-hydrolysing) (EC 6.3.5.5), encoded by (537012.5.peg.3625 and 537012.5.peg.3626) or 537012.5.peg.865.
- N(2)-acetyl-L-ornithine + Carbamoyl phosphate → N-Acetyl-L-citrulline + phosphate in the cytosol. N-acetylornithine carbamoyltransferase (EC 2.1.3.9), encoded by 537012.5.peg.1006.
- Carbamoyl phosphate + N2-Succinyl-L-ornithine → phosphate + N-succinyl-L-citrulline in the cytosol. N-succinyl-L-ornithine transcarbamylase (EC 2.1.3.11), no gene assigned.
- H2O + N-succinyl-L-citrulline → L-citrulline + H+ + Succinate in the cytosol. N-succinyl-L-citrulline desuccinylase (spontaneous), no gene assigned.
- Ornithine + Succinate → H2O + N2-Succinyl-L-ornithine in the cytosol. putative succinylornthine synthesis (hypothetical reaction), no gene assigned.
- 2-Oxoglutarate + erythro-4-hydroxy-L-glutamate(1-) → 4-hydroxy-2-oxoglutarate(2-) + L-glutamate(1-) in the cytosol. L-erythro-4-Hydroxyglutamate:2-oxoglutarate aminotransferase (EC 2.6.1.1), encoded by 0000000.0.peg.1463 or 0000000.0.peg.2695 or 0000000.0.peg.334 or 0000000.0.peg.3984 or 0000000.0.peg.691.
- Ornithine → Ammonium + L-proline in the cytosol. ornithine cyclodeaminase (EC 4.3.1.12), encoded by 0000000.0.peg.2696.
- Acetyl-CoA + Spermidine → N(1)-acetylspermidinium(2+) + CoA + H+ in the cytosol. Spermidine acetyltransferase (EC 2.3.1.57), encoded by 0000000.0.peg.3980.
- Acetyl-CoA + Spermidine → CoA + H+ + N(8)-acetylspermidinium(2+) in the cytosol. Spermidine acetyltransferase (N8) (EC 2.3.1.57), encoded by 0000000.0.peg.3980.

Genes: 537012.5.peg.1288, 537012.5.peg.1842, 537012.5.peg.1006, 537012.5.peg.1846, 0000000.0.peg.4353, 537012.5.peg.1845, 0000000.0.peg.1289, 537012.5.peg.2128, 537012.5.peg.897, 537012.5.peg.3625, 537012.5.peg.3626, 537012.5.peg.865, 0000000.0.peg.1463, 0000000.0.peg.2695, 0000000.0.peg.334, 0000000.0.peg.3984, 0000000.0.peg.691, 537012.5.peg.1005, 537012.5.peg.2274, 0000000.0.peg.4352, 0000000.0.peg.2696, 0000000.0.peg.3980